One subsystem of AGORA 1.03 Enterococcus avium ATCC 14025, a genome-scale metabolic model of Enterococcus avium ATCC 14025: 5 reactions and 5 genes.

1. geranylgeranyltranstransferase, EC 2.5.1.81
   2-trans,6-trans,10-trans-geranylgeranyl diphosphate(3-) + Isopentenyl diphosphate -> all-trans-Pentaprenyl diphosphate + Diphosphate  (cytosol)
   Genes: (g.29873.CDS.3364 or g.29873.CDS.1602) or g.29873.CDS.1206

2. trans-pentaprenyltranstransferase, EC 2.5.1.-
   Isopentenyl diphosphate + all-trans-Pentaprenyl diphosphate -> all-trans-Hexaprenyl diphosphate + Diphosphate  (cytosol)
   Genes: (g.29873.CDS.3364 or g.29873.CDS.1602) or g.29873.CDS.1206

3. trans-hexaprenyltranstransferase, EC 2.5.1.-
   all-trans-Hexaprenyl diphosphate + Isopentenyl diphosphate -> all-trans-Heptaprenyl diphosphate + Diphosphate  (cytosol)
   Genes: (g.29873.CDS.3364 or g.29873.CDS.1602) and g.29873.CDS.1206

4. 2-C-methyl-D-erythritol 4-phosphate cytidylyltransferase, EC 2.7.7.60
   2-C-methyl-D-erythritol 4-phosphate + CTP + H+ -> 4-(cytidine 5-diphospho)-2-C-methyl-D-erythritol + Diphosphate  (cytosol)
   Genes: g.29873.CDS.2217

5. 4-(cytidine 5-diphospho)-2-C-methyl-D-erythritol kinase, EC 2.7.1.148
   4-(cytidine 5-diphospho)-2-C-methyl-D-erythritol + ATP -> 2-phospho-4-(cytidine 5-diphospho)-2-C-methyl-D-erythritol + ADP + H+  (cytosol)
   Genes: g.29873.CDS.782

Genes: g.29873.CDS.782, g.29873.CDS.3364, g.29873.CDS.1602, g.29873.CDS.1206, g.29873.CDS.2217

Subsystem: Terpenoid backbone biosynthesis